One subsystem of Pseudomonas putida KT2440 SEED model (ModelSEED/ProjectNotebooks), a genome-scale metabolic model of Pseudomonas putida KT2440: 4 reactions and 4 genes.

reaction | equation | compartment | EC | gene rule | PMID
D-galactarate hydro-lyase | D-Mucic acid => H2O + 5-Dehydro-4-deoxy-D-glucarate | cytosol | 4.2.1.42 | peg.3567 | -
5-Dehydro-4-deoxy-D-glucarate hydro-lyase (decarboxylating) | H+ + 5-Dehydro-4-deoxy-D-glucarate => H2O + CO2 + 2,5-Dioxopentanoate | cytosol | 4.2.1.41 | peg.3565 | -
D-Glucarate hydro-lyase | D-Glucarate => H2O + 5-Dehydro-4-deoxy-D-glucarate | cytosol | 4.2.1.40 | peg.4693 | -
(R)-Glycerate:NAD+ oxidoreductase | NAD + Glycerate <=> NADH + H+ + Tartronate semialdehyde | cytosol | 1.1.1.60 | peg.4245 | -

Genes: peg.3567, peg.3565, peg.4693, peg.4245

Subsystem: D-galactarate, D-glucarate and D-glycerate catabolism